AGORA2 Enterococcus faecium A17 Sv1: Valine, leucine, and isoleucine metabolism
Organism: Enterococcus faecium A17 Sv1
7 reactions and 4 genes.

1. pyruvatethiamin diphosphate acetaldehydetransferase, EC 2.2.1.6
   proton + Pyruvate + Thiamine diphosphate -> Carbon dioxide + Hydroxy ethyl Thiamin diphosphate  (cytosol)
   Genes: SI3_RS12540 or (SI3_RS11375 and SI3_RS11370)

2. Isoleucine Transaminase, EC 2.6.1.42
   2-Oxoglutarate + L-isoleucine <-> 3-methyl-2-oxopentanoate + L-glutamate  (cytosol)
   Genes: 1157442.3.1627_18.peg

3. 2-oxoisovalerate dehydrogenase (acylating; 3-methyl-2-oxopentanoate), EC 1.2.1.25
   3-methyl-2-oxopentanoate + Coenzyme A + Nicotinamide adenine dinucleotide -> 2-methylbutanoyl-CoA(4-) + Carbon dioxide + Nicotinamide adenine dinucleotide - reduced  (cytosol)

4. Leucine Transaminase, EC 2.6.1.42, 2.6.1.6, 2.6.1.67
   2-Oxoglutarate + L-leucine <-> 4-methyl-2-oxopentanoate + L-glutamate  (cytosol)
   Genes: 1157442.3.1627_18.peg

5. 2-oxoisovalerate dehydrogenase (acylating; 4-methyl-2-oxopentaoate), EC 1.2.1.25
   4-methyl-2-oxopentanoate + Coenzyme A + Nicotinamide adenine dinucleotide <-> Carbon dioxide + Isovaleryl-CoA + Nicotinamide adenine dinucleotide - reduced  (cytosol)

6. Valine Transaminase, EC 2.6.1.42, 2.6.1.6
   2-Oxoglutarate + L-valine <-> 3-methyl-2-oxobutanoate + L-glutamate  (cytosol)
   Genes: 1157442.3.1627_18.peg

7. Lipoamide synthase, EC 1.2.4.1
   S-Acetyldihydrolipoamide + Thiamine diphosphate -> Hydroxy ethyl Thiamin diphosphate + lipoamide  (cytosol)
   Genes: SI3_RS11375 and SI3_RS11370

Genes: SI3_RS12540, SI3_RS11375, SI3_RS11370, 1157442.3.1627_18.peg